AGORA 1.03 Rhodococcus equi ATCC 33707: beta-Alanine metabolism
Organism: Rhodococcus equi ATCC 33707
5 reactions and 13 genes.

1. 3-Hydroxyisobutyryl-Coenzyme A Hydrolase, EC 3.1.2.4
   3-hydroxypropanoyl-CoA(4-) + Water → 3-hydroxypropionate + Coenzyme A + proton  (cytosol)
   Genes: g.26854.CDS.1522

2. Aminobutyraldehyde Dehydrogenase, EC 1.2.1.-, 1.2.1.19, 1.2.1.3
   4-Aminobutanal + Water + Nicotinamide adenine dinucleotide → 4-Aminobutanoate + 2 proton + Nicotinamide adenine dinucleotide - reduced  (cytosol)
   Genes: ((g.26854.CDS.2674 or g.26854.CDS.2742 or g.26854.CDS.610 or g.26854.CDS.447 or g.26854.CDS.3176 or g.26854.CDS.1934 or g.26854.CDS.4473 or g.26854.CDS.3409 or g.26854.CDS.4624 or g.26854.CDS.2393)) or ((g.26854.CDS.593))

3. 4-Aminobutyraldehyde:nad[c]+ oxidoreductase
   4-Aminobutanal + Water + Nicotinamide adenine dinucleotide phosphate ⇌ 4-Aminobutanoate + 2 proton + Nicotinamide adenine dinucleotide phosphate - reduced  (cytosol)
   Genes: g.26854.CDS.2674 or g.26854.CDS.2742 or g.26854.CDS.610 or g.26854.CDS.447 or g.26854.CDS.1934 or g.26854.CDS.3176 or g.26854.CDS.4473 or g.26854.CDS.3409 or g.26854.CDS.4624 or g.26854.CDS.2393

4. Aspartate 1-Decarboxylase, EC 4.1.1.11, 4.1.1.15
   L-aspartate(1-) + proton → beta-alanine + carbon dioxide  (cytosol)
   Genes: 525370.3.peg.2460

5. Beta-Aminopropion Aldehyde:NAD+ Oxidoreductase
   beta-Aminopropion aldehyde + Water + Nicotinamide adenine dinucleotide → beta-alanine + 2 proton + Nicotinamide adenine dinucleotide - reduced  (cytosol)
   Genes: g.26854.CDS.3176 or g.26854.CDS.447 or g.26854.CDS.1934 or g.26854.CDS.610 or g.26854.CDS.2742 or g.26854.CDS.2674 or g.26854.CDS.2393 or g.26854.CDS.4624 or g.26854.CDS.3409 or g.26854.CDS.4473

Genes: g.26854.CDS.1522, g.26854.CDS.2674, g.26854.CDS.2742, g.26854.CDS.610, g.26854.CDS.447, g.26854.CDS.3176, g.26854.CDS.1934, g.26854.CDS.4473, g.26854.CDS.3409, g.26854.CDS.4624, g.26854.CDS.2393, g.26854.CDS.593, 525370.3.peg.2460